Aromatic Compounds Degradation, Toluene Pathway in Leuconostoc carnosum JB16
Subsystem of EMBL GEMs Leuconostoc carnosum JB16, a genome-scale metabolic model of Leuconostoc carnosum JB16. It holds 4 reactions and 2 genes.
The model file names no subsystems; reactions are grouped by the subsystem or pathway that their identifiers have in BiGG, VMH, KEGG or MetaCyc, so a group may be only a fragment of its pathway.

1. Catechol 2 3 dioxygenase (CAT23DOX), EC 1.13.11.2
   O2 + Catechol → 2-Hydroxymuconate semialdehyde  (cytosol)

2. 2 Hydroxymuconate semialdehyde (HMSD), EC 1.2.1.85
   H2O + NAD+ + 2-Hydroxymuconate semialdehyde → 3 H+ + NADH + 2-Hydroxymuconate  (cytosol)

3. 4 oxalocrotonate tautomerase (4OT), EC 5.3.2.6
   2-Hydroxymuconate ⇌ 4-oxalocrotonate  (cytosol)
   Genes: thmT [WP_014974139_1]

4. 4 oxalocrotonate decarboxylase (4OD)
   H+ + 4-oxalocrotonate → CO2 + 2-Oxopent-4-enoate  (cytosol)
   Genes: trhA [WP_014973645_1]